# Porphyrin metabolism - Mannheimia haemolytica 89010807N lktA-
KEGG pathway mhay00860
Organism: Mannheimia haemolytica 89010807N lktA- (Prokaryotes > Bacteria > other Gammaproteobacteria > Mannheimia)
Genes are placed on KEGG's reference pathway by orthology. The organism may not use every step.
Class: Metabolism > Metabolism of cofactors and vitamins

Heme biosynthesis, plants and bacteria, glutamate => heme (module M00121, complete in this genome)
(1) L-Glutamate => L-Glutamyl-tRNA(Glu). tRNA(Glu) + L-Glutamate + ATP <=> L-Glutamyl-tRNA(Glu) + Diphosphate + AMP (R05578, EC 6.1.1.17). Catalysed by glutamyl-tRNA synthetase: VK67_02500.
(2) L-Glutamyl-tRNA(Glu) => (S)-4-Amino-5-oxopentanoate. L-Glutamyl-tRNA(Glu) + NADPH + H+ <=> (S)-4-Amino-5-oxopentanoate + tRNA(Glu) + NADP+ (R04109, EC 1.2.1.70). Catalysed by glutamyl-tRNA reductase: hemA (VK67_09420).
(3) (S)-4-Amino-5-oxopentanoate => 5-Aminolevulinate. 5-Aminolevulinate <=> (S)-4-Amino-5-oxopentanoate (R02272, EC 5.4.3.8). Catalysed by glutamate-1-semialdehyde 2,1-aminomutase: VK67_01250.
(4) 5-Aminolevulinate => Porphobilinogen. 2 5-Aminolevulinate <=> Porphobilinogen + 2 H2O (R00036, EC 4.2.1.24). Catalysed by porphobilinogen synthase: VK67_01980.
(5) Porphobilinogen => Hydroxymethylbilane. 4 Porphobilinogen + H2O <=> Hydroxymethylbilane + 4 Ammonia (R00084, EC 2.5.1.61). Catalysed by hydroxymethylbilane synthase: VK67_04255.
(6) Hydroxymethylbilane => Uroporphyrinogen III. Hydroxymethylbilane <=> Uroporphyrinogen III + H2O (R03165, EC 4.2.1.75). Catalysed by uroporphyrinogen-III synthase: VK67_04260.
(7) Uroporphyrinogen III => Coproporphyrinogen III. Uroporphyrinogen III <=> Coproporphyrinogen III + 4 CO2 (R03197, EC 4.1.1.37). Catalysed by uroporphyrinogen decarboxylase: hemE (VK67_02650).
(8) Coproporphyrinogen III => Protoporphyrinogen IX. Coproporphyrinogen III + 2 S-Adenosyl-L-methionine <=> Protoporphyrinogen IX + 2 CO2 + 2 L-Methionine + 2 5'-Deoxyadenosine (R06895, EC 1.3.98.3). Catalysed by oxygen-independent coproporphyrinogen III oxidase: VK67_04955.
(9) Protoporphyrinogen IX => Protoporphyrin. Protoporphyrinogen IX + 3 Quinone <=> Protoporphyrin + 3 Hydroquinone (R09489, EC 1.3.5.3). Catalysed by menaquinone-dependent protoporphyrinogen oxidase: VK67_00685.
(10) Protoporphyrin => Heme. Protoporphyrin + Fe2+ <=> Heme + 2 H+ (R00310, EC 4.98.1.1). Catalysed by protoporphyrin/coproporphyrin ferrochelatase: hemH (VK67_11775).

Further reactions
  Uroporphyrinogen III => Precorrin 2. 2 S-Adenosyl-L-methionine + Uroporphyrinogen III <=> 2 S-Adenosyl-L-homocysteine + Precorrin 2 (R03194, EC 2.1.1.107). Catalysed by uroporphyrin-III C-methyltransferase: VK67_04265.
  Coproporphyrin III => Fe-coproporphyrin III. Fe-coproporphyrin III + 2 H+ <=> Coproporphyrin III + Fe2+ (R11329, EC 4.99.1.9). Catalysed by protoporphyrin/coproporphyrin ferrochelatase: hemH.
  Uroporphyrinogen I => Coproporphyrinogen I. Uroporphyrinogen I <=> Coproporphyrinogen I + 4 CO2 (R04972, EC 4.1.1.37). Catalysed by uroporphyrinogen decarboxylase: hemE.
  Heme => Biliverdin-IX-delta + Fe2+. Heme + 3 Reduced acceptor + 3 Oxygen <=> Biliverdin-IX-delta + CO + Fe2+ + 3 Acceptor + 3 H2O (R11816, EC 1.14.99.58). Catalysed by heme oxygenase (biliverdin-IX-beta and delta-forming): VK67_11260.
  Heme => Biliverdin-IX-beta + Fe2+. Heme + 3 Reduced acceptor + 3 Oxygen <=> Biliverdin-IX-beta + CO + Fe2+ + 3 Acceptor + 3 H2O (R11817, EC 1.14.99.58). Catalysed by heme oxygenase (biliverdin-IX-beta and delta-forming): VK67_11260.

Modules complete in this genome
  Heme biosynthesis, plants and bacteria, glutamate => heme (M00121)
